76857.9 (emmamglass/Bacterial_Pathogens_GENRE_Database): Glycerophospholipid metabolism
Organism: Fusobacterium polymorphum
15 reactions and 20 genes.
The model file names no subsystems; reactions are grouped by the subsystem or pathway that their identifiers have in BiGG, VMH, KEGG or MetaCyc, so a group may be only a fragment of its pathway.
Identifiers like aym:YM304_37040 are KEGG genes, often of other species, which seem to stand in for this genome's matching genes.

1. L-2-Lysophosphatidylethanolamine aldehydohydrolase, EC 3.1.1.5
   L-1-Lysophosphatidylethanolamine + H2O <-> Carboxylic acid + H+ + Glycerophosphoethanolamine  (cytosol)
   Genes: aym:YM304_37040

2. 1-Acyl-sn-glycero-3-phosphoethanolamine aldehydohydrolase, EC 3.1.1.5
   L-2-Lysophosphatidylethanolamine + H2O <-> Carboxylic acid + H+ + Glycerophosphoethanolamine  (cytosol)
   Genes: aym:YM304_37040

3. 2-Lysophosphatidylcholine Acylhydrolase, EC 3.1.1.5
   2-Lysolecithin + H2O <-> Carboxylic acid + H+ + Glycerophosphocholine  (cytosol)
   Genes: aym:YM304_37040

4. Sn-Glycero-3-Phosphocholine Glycerophosphohydrolase, EC 3.1.4.2, 3.1.4.46
   Glycerophosphocholine + H2O -> Choline + H+ + Glycerol-3-phosphate  (cytosol)
   Genes: fne:FSDG_02392 or fhw:RN87_03705 or fnc:HMPREF0946_01633

5. RXN-6841, EC 1.1.5.3, 1.1.99.5
   Glycerol-3-phosphate + FAD <-> Glycerone-phosphate + FADH2  (cytosol)
   Genes: fnc:HMPREF0946_01501

6. 1.1.1.8-RXN, EC 1.1.1.94
   NAD + Glycerol-3-phosphate <-> NADH + H+ + Glycerone-phosphate  (cytosol)
   Genes: fnu:FN0906

7. Glycerol-3-Phosphate Dehydrogenase (Nad(P)+)-(Nadp), EC 1.1.1.94
   NADP + Glycerol-3-phosphate <-> NADPH + H+ + Glycerone-phosphate  (cytosol)
   Genes: fnu:FN0906

8. CDPdiacylglycerol:sn-glycerol-3-phosphate 3-phosphatidyltransferase, EC 2.7.8.5
   Glycerol-3-phosphate + CDP-diacylglycerol <-> Phosphatidylglycerophosphate + CMP + H+  (cytosol)
   Genes: fnu:FN1307 or fnu:FN1709

9. Phosphatidylglycerophosphate phosphohydrolase, EC 3.1.3.27
   H2O + Phosphatidylglycerophosphate <-> Phosphate + Phosphatidylglycerol  (cytosol)
   Genes: fnt:HMPREF0405_01760

10. cardiolipin synthase, EC 2.7.8.-
   2 Phosphatidylglycerol <-> Cardiolipin + Glycerol  (cytosol)
   Genes: fnc:HMPREF0946_00394

11. 2-Acyl-sn-glycero-3-phosphocholine acylhydrolase, EC 3.1.1.5
   3-Lysolecithin + H2O <-> Fatty acid + H+ + Glycerophosphocholine  (cytosol)
   Genes: aym:YM304_37040

12. Glycerophosphodiester phosphodiesterase (Glycerophosphoethanolamine), EC 3.1.4.2, 3.1.4.46
   Glycerophosphoethanolamine + H2O -> Aminoethanol + H+ + Glycerol-3-phosphate  (cytosol)
   Genes: fne:FSDG_02392 or fhw:RN87_03705 or fnc:HMPREF0946_01633

13. Ethanolamine Ammonia-Lyase (Acetaldehyde-Forming), EC 4.3.1.7
   Aminoethanol -> NH3 + Acetaldehyde  (cytosol)
   Genes: fhw:RN87_01565 or fhw:RN87_01575 or fnc:HMPREF0946_01803

14. Phsophatidyl-L-serine carboxy-lyase, EC 4.1.1.65
   H+ + ps_BS <-> Phosphatidylethanolamine + CO2  (cytosol)
   Genes: fhw:RN87_09790 or lbj:LBJ_1632 or lbi:LEPBI_I2554 or lst:LSS_02669 or lbl:LBL_1850

15. CTP:phosphatidate cytidyltransferase, EC 2.7.7.41
   CTP + 1,2-diacyl-sn-glycerol 3-phosphate <-> PPi + CDP-diacylglycerol  (cytosol)
   Genes: fhw:RN87_10595 or fhw:RN87_10685

Genes: fnc:HMPREF0946_01501, fne:FSDG_02392, fhw:RN87_03705, fnc:HMPREF0946_01633, aym:YM304_37040, fhw:RN87_09790, lbj:LBJ_1632, lbi:LEPBI_I2554, lst:LSS_02669, lbl:LBL_1850, fnu:FN1307, fnu:FN1709, fhw:RN87_10595, fhw:RN87_10685, fhw:RN87_01565, fhw:RN87_01575, fnc:HMPREF0946_01803, fnc:HMPREF0946_00394, fnt:HMPREF0405_01760, fnu:FN0906